Reactions with no subsystem in Mus musculus (part 1 of 6)
Subsystem of Mus musculus (SchroederLabWSU/ecMMU1868-TPS), a genome-scale metabolic model of Mus musculus. It holds 2030 reactions and 1850 genes.

- (R)-3-Hydroxybutyrate [extracellular] + H+ [extracellular] -> (R)-3-Hydroxybutyrate [postsynaptic cytoplasm] + H+ [postsynaptic cytoplasm]. (R)-3-Hydroxybutanoate transport via H+ symport, postc, no gene assigned.
- Sodium [synaptic cleft] -> Sodium [postsynaptic cytoplasm]. Sodium transport, postc, no gene assigned.
- Sodium [extracellular] -> Sodium [synaptic cleft]. Sodium transport, syn, no gene assigned.
- Sodium [synaptic cleft] -> Sodium [extracellular]. Sodium transport, syn (reversible), no gene assigned.
- prot_pool -> prot_A0A023J5X5 in the cytoplasm. usage_prot_A0A023J5X5, encoded by mt-Cytb.
- prot_pool -> prot_A0A023J5X7 in the cytoplasm. usage_prot_A0A023J5X7, encoded by mt-Nd4.
- prot_pool -> prot_A0A023J5X8 in the cytoplasm. usage_prot_A0A023J5X8, encoded by mt-Nd2.
- prot_pool -> prot_A0A023J5Y1 in the cytoplasm. usage_prot_A0A023J5Y1, encoded by mt-Co2.
- prot_pool -> prot_A0A023J5Y7 in the cytoplasm. usage_prot_A0A023J5Y7, encoded by mt-Nd3.
- prot_pool -> prot_A0A023J5Z3 in the cytoplasm. usage_prot_A0A023J5Z3, encoded by mt-Nd6.
- prot_pool -> prot_A0A023J5Z6 in the cytoplasm. usage_prot_A0A023J5Z6, encoded by mt-Nd1.
- prot_pool -> prot_A0A023J612 in the cytoplasm. usage_prot_A0A023J612, encoded by mt-Co1.
- prot_pool -> prot_A0A023J622 in the cytoplasm. usage_prot_A0A023J622, encoded by mt-Co3.
- prot_pool -> prot_A0A068BEQ2 in the cytoplasm. usage_prot_A0A068BEQ2, encoded by Hsd17b8.
- 3-Oxodecanoyl-[acyl-carrier protein] + H+ + NADPH + 0.384548 prot_A0A068BEQ2 + 0.217593 prot_D3Z6C4 -> (R)-3-Hydroxydecanoyl-[acyl-carrier protein] + NADP+ in the cytoplasm. 3-oxoacyl-[acyl-carrier-protein] reductase (n-C10:0), encoded by Cbr4 and Hsd17b8.
- (R)-3-Hydroxydecanoyl-[acyl-carrier protein] + 0.137239 prot_A0A0U1RNJ1 -> H2O + Trans-Dec-2-enoyl-[acyl-carrier protein] in the cytoplasm. 3-hydroxyacyl-[acyl-carrier-protein] dehydratase (n-C10:0), encoded by Fasn.
- H2O + 0.137239 prot_A0A0U1RNJ1 + Trans-Dec-2-enoyl-[acyl-carrier protein] -> (R)-3-Hydroxydecanoyl-[acyl-carrier protein] in the cytoplasm. 3-hydroxyacyl-[acyl-carrier-protein] dehydratase (n-C10:0) (reversible), encoded by Fasn.
- (R)-3-Hydroxydecanoyl-[acyl-carrier protein] -> H2O + Trans-Dec-2-enoyl-[acyl-carrier protein] in the cytoplasm. 3-hydroxyacyl-[acyl-carrier-protein] dehydratase (n-C10:0), encoded by Htd2.
- H2O + Trans-Dec-2-enoyl-[acyl-carrier protein] -> (R)-3-Hydroxydecanoyl-[acyl-carrier protein] in the cytoplasm. 3-hydroxyacyl-[acyl-carrier-protein] dehydratase (n-C10:0) (reversible), encoded by Htd2.
- (R)-3-Hydroxydecanoyl-[acyl-carrier protein] + NADP+ + 0.137239 prot_A0A0U1RNJ1 -> 3-Oxodecanoyl-[acyl-carrier protein] + H+ + NADPH in the cytoplasm. 3-oxoacyl-[acyl-carrier-protein] reductase (n-C10:0) (reversible), encoded by Fasn.
- 3-Oxodecanoyl-[acyl-carrier protein] + H+ + NADPH + 0.137239 prot_A0A0U1RNJ1 -> (R)-3-Hydroxydecanoyl-[acyl-carrier protein] + NADP+ in the cytoplasm. 3-oxoacyl-[acyl-carrier-protein] reductase (n-C10:0), encoded by Fasn.
- (R)-3-Hydroxydecanoyl-[acyl-carrier protein] + NADP+ + 0.951932 prot_A0A068BEQ2 + 0.538642 prot_D3Z6C4 -> 3-Oxodecanoyl-[acyl-carrier protein] + H+ + NADPH in the cytoplasm. 3-oxoacyl-[acyl-carrier-protein] reductase (n-C10:0) (reversible), encoded by Cbr4 and Hsd17b8.
- H+ + NADH + 0.137239 prot_A0A0U1RNJ1 + Trans-Dec-2-enoyl-[acyl-carrier protein] -> Decanoyl-ACP (n-C10:0ACP) + NAD+ in the cytoplasm. Decanoyl acyl carrier proteinmalonyl CoA C acyltransferase, encoded by Fasn.
- Decanoyl-ACP (n-C10:0ACP) + Malonyl-[acyl-carrier protein] + 945.236 prot_A0A0U1RNJ1 -> 3-Oxododecanoyl-[acyl-carrier protein] + Acyl carrier protein + CO2 in the cytoplasm. 3-oxoacyl-[acyl-carrier-protein] synthase (n-C12:0), encoded by Fasn.
- 3-Oxododecanoyl-[acyl-carrier protein] + H+ + NADPH + 0.137239 prot_A0A0U1RNJ1 -> (R)-3-Hydroxydodecanoyl-[acyl-carrier protein] + NADP+ in the cytoplasm. 3-oxoacyl-[acyl-carrier-protein] reductase (n-C12:0), encoded by Fasn.
- (R)-3-Hydroxydodecanoyl-[acyl-carrier protein] + 0.137239 prot_A0A0U1RNJ1 -> H2O + Trans-Dodec-2-enoyl-[acyl-carrier protein] in the cytoplasm. 3-hydroxyacyl-[acyl-carrier-protein] dehydratase (n-C12:0), encoded by Fasn.
- H2O + 0.137239 prot_A0A0U1RNJ1 + Trans-Dodec-2-enoyl-[acyl-carrier protein] -> (R)-3-Hydroxydodecanoyl-[acyl-carrier protein] in the cytoplasm. 3-hydroxyacyl-[acyl-carrier-protein] dehydratase (n-C12:0) (reversible), encoded by Fasn.
- (R)-3-Hydroxydodecanoyl-[acyl-carrier protein] -> H2O + Trans-Dodec-2-enoyl-[acyl-carrier protein] in the cytoplasm. 3-hydroxyacyl-[acyl-carrier-protein] dehydratase (n-C12:0), encoded by Htd2.
- H2O + Trans-Dodec-2-enoyl-[acyl-carrier protein] -> (R)-3-Hydroxydodecanoyl-[acyl-carrier protein] in the cytoplasm. 3-hydroxyacyl-[acyl-carrier-protein] dehydratase (n-C12:0) (reversible), encoded by Htd2.
- (R)-3-Hydroxydodecanoyl-[acyl-carrier protein] + NADP+ + 0.137239 prot_A0A0U1RNJ1 -> 3-Oxododecanoyl-[acyl-carrier protein] + H+ + NADPH in the cytoplasm. 3-oxoacyl-[acyl-carrier-protein] reductase (n-C12:0) (reversible), encoded by Fasn.
- 3-Oxododecanoyl-[acyl-carrier protein] + H+ + NADPH + 0.384548 prot_A0A068BEQ2 + 0.217593 prot_D3Z6C4 -> (R)-3-Hydroxydodecanoyl-[acyl-carrier protein] + NADP+ in the cytoplasm. 3-oxoacyl-[acyl-carrier-protein] reductase (n-C12:0), encoded by Cbr4 and Hsd17b8.
- (R)-3-Hydroxydodecanoyl-[acyl-carrier protein] + NADP+ + 0.951932 prot_A0A068BEQ2 + 0.538642 prot_D3Z6C4 -> 3-Oxododecanoyl-[acyl-carrier protein] + H+ + NADPH in the cytoplasm. 3-oxoacyl-[acyl-carrier-protein] reductase (n-C12:0) (reversible), encoded by Cbr4 and Hsd17b8.
- H+ + NADPH + 0.137239 prot_A0A0U1RNJ1 + Trans-Dodec-2-enoyl-[acyl-carrier protein] -> Dodecanoyl-ACP (n-C12:0ACP) + NADP+ in the cytoplasm. Enoyl-[acyl-carrier-protein] reductase (NADPH) (n-C12:0), encoded by Fasn.
- Dodecanoyl-ACP (n-C12:0ACP) + Malonyl-[acyl-carrier protein] + 945.236 prot_A0A0U1RNJ1 -> 3-Oxotetradecanoyl-[acyl-carrier protein] + Acyl carrier protein + CO2 in the cytoplasm. 3-oxoacyl-[acyl-carrier-protein] synthase (n-C14:0), encoded by Fasn.
- 3-Oxotetradecanoyl-[acyl-carrier protein] + H+ + NADPH + 0.137239 prot_A0A0U1RNJ1 -> (R)-3-Hydroxytetradecanoyl-[acyl-carrier protein] + NADP+ in the cytoplasm. 3-oxoacyl-[acyl-carrier-protein] reductase (n-C14:0), encoded by Fasn.
- (R)-3-Hydroxytetradecanoyl-[acyl-carrier protein] + 0.137239 prot_A0A0U1RNJ1 -> H2O + Trans-Tetradec-2-enoyl-[acyl-carrier protein] in the cytoplasm. 3-hydroxyacyl-[acyl-carrier-protein] dehydratase (n-C14:0), encoded by Fasn.
- H2O + 0.137239 prot_A0A0U1RNJ1 + Trans-Tetradec-2-enoyl-[acyl-carrier protein] -> (R)-3-Hydroxytetradecanoyl-[acyl-carrier protein] in the cytoplasm. 3-hydroxyacyl-[acyl-carrier-protein] dehydratase (n-C14:0) (reversible), encoded by Fasn.
- (R)-3-Hydroxytetradecanoyl-[acyl-carrier protein] -> H2O + Trans-Tetradec-2-enoyl-[acyl-carrier protein] in the cytoplasm. 3-hydroxyacyl-[acyl-carrier-protein] dehydratase (n-C14:0), encoded by Htd2.
- H2O + Trans-Tetradec-2-enoyl-[acyl-carrier protein] -> (R)-3-Hydroxytetradecanoyl-[acyl-carrier protein] in the cytoplasm. 3-hydroxyacyl-[acyl-carrier-protein] dehydratase (n-C14:0) (reversible), encoded by Htd2.
- (R)-3-Hydroxytetradecanoyl-[acyl-carrier protein] + NADP+ + 0.137239 prot_A0A0U1RNJ1 -> 3-Oxotetradecanoyl-[acyl-carrier protein] + H+ + NADPH in the cytoplasm. 3-oxoacyl-[acyl-carrier-protein] reductase (n-C14:0) (reversible), encoded by Fasn.
- 3-Oxotetradecanoyl-[acyl-carrier protein] + H+ + NADPH + 0.384548 prot_A0A068BEQ2 + 0.217593 prot_D3Z6C4 -> (R)-3-Hydroxytetradecanoyl-[acyl-carrier protein] + NADP+ in the cytoplasm. 3-oxoacyl-[acyl-carrier-protein] reductase (n-C14:0), encoded by Cbr4 and Hsd17b8.
- (R)-3-Hydroxytetradecanoyl-[acyl-carrier protein] + NADP+ + 0.951932 prot_A0A068BEQ2 + 0.538642 prot_D3Z6C4 -> 3-Oxotetradecanoyl-[acyl-carrier protein] + H+ + NADPH in the cytoplasm. 3-oxoacyl-[acyl-carrier-protein] reductase (n-C14:0) (reversible), encoded by Cbr4 and Hsd17b8.
- H+ + NADH + 0.137239 prot_A0A0U1RNJ1 + Trans-Tetradec-2-enoyl-[acyl-carrier protein] -> Myristoyl-ACP (n-C14:0ACP) + NAD+ in the cytoplasm. Tetradecanoyl-[acp] synthesis, encoded by Fasn.
- Malonyl-[acyl-carrier protein] + Myristoyl-ACP (n-C14:0ACP) + 945.236 prot_A0A0U1RNJ1 -> 3-Oxohexadecanoyl-[acyl-carrier protein] + Acyl carrier protein + CO2 in the cytoplasm. Tetradecanoyl acyl carrier proteinmalonyl acyl carrier protein C acyltransferase, encoded by Fasn.
- 3-Oxohexadecanoyl-[acyl-carrier protein] + H+ + NADPH + 0.137239 prot_A0A0U1RNJ1 -> R-3-hydroxypalmitoyl-[acyl-carrier protein] + NADP+ in the cytoplasm. 3-oxoacyl-[acyl-carrier-protein] reductase (n-C16:0), encoded by Fasn.
- R-3-hydroxypalmitoyl-[acyl-carrier protein] + 0.137239 prot_A0A0U1RNJ1 -> H2O + Trans-Hexadec-2-enoyl-[acyl-carrier protein] in the cytoplasm. 3-hydroxyacyl-[acyl-carrier-protein] dehydratase (n-C16:0), encoded by Fasn.
- H2O + 0.137239 prot_A0A0U1RNJ1 + Trans-Hexadec-2-enoyl-[acyl-carrier protein] -> R-3-hydroxypalmitoyl-[acyl-carrier protein] in the cytoplasm. 3-hydroxyacyl-[acyl-carrier-protein] dehydratase (n-C16:0) (reversible), encoded by Fasn.
- R-3-hydroxypalmitoyl-[acyl-carrier protein] -> H2O + Trans-Hexadec-2-enoyl-[acyl-carrier protein] in the cytoplasm. 3-hydroxyacyl-[acyl-carrier-protein] dehydratase (n-C16:0), encoded by Htd2.
- H2O + Trans-Hexadec-2-enoyl-[acyl-carrier protein] -> R-3-hydroxypalmitoyl-[acyl-carrier protein] in the cytoplasm. 3-hydroxyacyl-[acyl-carrier-protein] dehydratase (n-C16:0) (reversible), encoded by Htd2.
- R-3-hydroxypalmitoyl-[acyl-carrier protein] + NADP+ + 0.137239 prot_A0A0U1RNJ1 -> 3-Oxohexadecanoyl-[acyl-carrier protein] + H+ + NADPH in the cytoplasm. 3-oxoacyl-[acyl-carrier-protein] reductase (n-C16:0) (reversible), encoded by Fasn.
- 3-Oxohexadecanoyl-[acyl-carrier protein] + H+ + NADPH + 0.384548 prot_A0A068BEQ2 + 0.217593 prot_D3Z6C4 -> R-3-hydroxypalmitoyl-[acyl-carrier protein] + NADP+ in the cytoplasm. 3-oxoacyl-[acyl-carrier-protein] reductase (n-C16:0), encoded by Cbr4 and Hsd17b8.
- R-3-hydroxypalmitoyl-[acyl-carrier protein] + NADP+ + 0.951932 prot_A0A068BEQ2 + 0.538642 prot_D3Z6C4 -> 3-Oxohexadecanoyl-[acyl-carrier protein] + H+ + NADPH in the cytoplasm. 3-oxoacyl-[acyl-carrier-protein] reductase (n-C16:0) (reversible), encoded by Cbr4 and Hsd17b8.
- H+ + NADPH + 0.137239 prot_A0A0U1RNJ1 + Trans-Hexadec-2-enoyl-[acyl-carrier protein] -> NADP+ + Palmitoyl-ACP (n-C16:0ACP) in the cytoplasm. hexadecanoyl-[acp]:NADP+ trans-2-oxidoreductase, encoded by Fasn.
- H+ + NADPH + Oxygen + Palmitoyl-ACP (n-C16:0ACP) + 0.910841 prot_standard -> 2 H2O + Hexadecenoyl-[acyl-carrier protein] + NADP+ in the cytoplasm. hexadecanoyl-[acp]:NADP+ trans-2-oxidoreductase, no gene assigned.
- H2O + Hexadecenoyl-[acyl-carrier protein] + 0.910841 prot_standard -> Acyl carrier protein + H+ + Hexadecenoate (N-C16:1) in the cytoplasm. Fatty-acyl-ACP hydrolase (EC 3.1.2.14), no gene assigned.
- Acyl carrier protein + Acetyl Coenzyme A + 0.137239 prot_A0A0U1RNJ1 -> Acetyl-ACP + CoA in the cytoplasm. Acetyl-CoA ACP transacylase (EC 2.3.1.-, 2.3.1.179, 2.3.1.180), encoded by Fasn.
- Acetyl-ACP + Malonyl-[acyl-carrier protein] + 945.236 prot_A0A0U1RNJ1 -> Acyl carrier protein + Acetoacetyl-ACP + CO2 in the cytoplasm. Beta-ketoacyl-ACP synthase, encoded by Fasn.
- Acyl carrier protein + H+ + Malonyl Coenzyme A + 0.137239 prot_A0A0U1RNJ1 -> CoA + Malonyl-[acyl-carrier protein] in the cytoplasm. Malonyl-CoA-ACP transacylase (EC 2.3.1.39, 2.3.1.85), encoded by Fasn.
- Malonyl-[acyl-carrier protein] + Octanoyl-ACP (n-C8:0ACP) + 945.236 prot_A0A0U1RNJ1 -> 3-Oxodecanoyl-[acyl-carrier protein] + Acyl carrier protein + CO2 in the cytoplasm. 3-oxoacyl-[acyl-carrier-protein] synthase (n-C10:0), encoded by Fasn.
- Malonyl-[acyl-carrier protein] + Octanoyl-ACP (n-C8:0ACP) + 168.903 prot_Q148P2 -> 3-Oxodecanoyl-[acyl-carrier protein] + Acyl carrier protein + CO2 in the cytoplasm. 3-oxoacyl-[acyl-carrier-protein] synthase (n-C10:0), encoded by Oxsm.
- Decanoyl-ACP (n-C10:0ACP) + Malonyl-[acyl-carrier protein] + 168.903 prot_Q148P2 -> 3-Oxododecanoyl-[acyl-carrier protein] + Acyl carrier protein + CO2 in the cytoplasm. 3-oxoacyl-[acyl-carrier-protein] synthase (n-C12:0), encoded by Oxsm.
- Dodecanoyl-ACP (n-C12:0ACP) + Malonyl-[acyl-carrier protein] + 168.903 prot_Q148P2 -> 3-Oxotetradecanoyl-[acyl-carrier protein] + Acyl carrier protein + CO2 in the cytoplasm. 3-oxoacyl-[acyl-carrier-protein] synthase (n-C14:0), encoded by Oxsm.
- Butyryl-ACP (n-C4:0ACP) + Malonyl-[acyl-carrier protein] + 945.236 prot_A0A0U1RNJ1 -> 3-Oxohexanoyl-[acyl-carrier protein] + Acyl carrier protein + CO2 in the cytoplasm. 3-oxoacyl-[acyl-carrier-protein] synthase (n-C6:0), encoded by Fasn.
- 3-Oxohexanoyl-[acyl-carrier protein] + H+ + NADPH + 0.137239 prot_A0A0U1RNJ1 -> (R)-3-Hydroxyhexanoyl-[acyl-carrier protein] + NADP+ in the cytoplasm. 3-oxoacyl-[acyl-carrier-protein] reductase (n-C6:0), encoded by Fasn.
- (R)-3-Hydroxyhexanoyl-[acyl-carrier protein] + 0.137239 prot_A0A0U1RNJ1 -> H2O + Trans-Hex-2-enoyl-[acyl-carrier protein] in the cytoplasm. 3-hydroxyacyl-[acyl-carrier-protein] dehydratase (n-C6:0), encoded by Fasn.
- H2O + 0.137239 prot_A0A0U1RNJ1 + Trans-Hex-2-enoyl-[acyl-carrier protein] -> (R)-3-Hydroxyhexanoyl-[acyl-carrier protein] in the cytoplasm. 3-hydroxyacyl-[acyl-carrier-protein] dehydratase (n-C6:0) (reversible), encoded by Fasn.
- (R)-3-Hydroxyhexanoyl-[acyl-carrier protein] -> H2O + Trans-Hex-2-enoyl-[acyl-carrier protein] in the cytoplasm. 3-hydroxyacyl-[acyl-carrier-protein] dehydratase (n-C6:0), encoded by Htd2.
- H2O + Trans-Hex-2-enoyl-[acyl-carrier protein] -> (R)-3-Hydroxyhexanoyl-[acyl-carrier protein] in the cytoplasm. 3-hydroxyacyl-[acyl-carrier-protein] dehydratase (n-C6:0) (reversible), encoded by Htd2.
- (R)-3-Hydroxyhexanoyl-[acyl-carrier protein] + NADP+ + 0.137239 prot_A0A0U1RNJ1 -> 3-Oxohexanoyl-[acyl-carrier protein] + H+ + NADPH in the cytoplasm. 3-oxoacyl-[acyl-carrier-protein] reductase (n-C6:0) (reversible), encoded by Fasn.
- 3-Oxohexanoyl-[acyl-carrier protein] + H+ + NADPH + 0.384548 prot_A0A068BEQ2 + 0.217593 prot_D3Z6C4 -> (R)-3-Hydroxyhexanoyl-[acyl-carrier protein] + NADP+ in the cytoplasm. 3-oxoacyl-[acyl-carrier-protein] reductase (n-C6:0), encoded by Cbr4 and Hsd17b8.
- (R)-3-Hydroxyhexanoyl-[acyl-carrier protein] + NADP+ + 0.951932 prot_A0A068BEQ2 + 0.538642 prot_D3Z6C4 -> 3-Oxohexanoyl-[acyl-carrier protein] + H+ + NADPH in the cytoplasm. 3-oxoacyl-[acyl-carrier-protein] reductase (n-C6:0) (reversible), encoded by Cbr4 and Hsd17b8.
- H+ + NADH + 0.137239 prot_A0A0U1RNJ1 + Trans-Hex-2-enoyl-[acyl-carrier protein] -> Hexanoyl-ACP (n-C6:0ACP) + NAD+ in the cytoplasm. Enoyl-[acyl-carrier-protein] reductase (NADH) (n-C6:0), encoded by Fasn.
- Hexanoyl-ACP (n-C6:0ACP) + Malonyl-[acyl-carrier protein] + 945.236 prot_A0A0U1RNJ1 -> 3-Oxooctanoyl-[acyl-carrier protein] + Acyl carrier protein + CO2 in the cytoplasm. 3-oxoacyl-[acyl-carrier-protein] synthase (n-C8:0), encoded by Fasn.
- 3-Oxooctanoyl-[acyl-carrier protein] + H+ + NADPH + 0.137239 prot_A0A0U1RNJ1 -> (R)-3-Hydroxyoctanoyl-[acyl-carrier protein] + NADP+ in the cytoplasm. 3-oxoacyl-[acyl-carrier-protein] reductase (n-C8:0), encoded by Fasn.
- (R)-3-Hydroxyoctanoyl-[acyl-carrier protein] + 0.137239 prot_A0A0U1RNJ1 -> H2O + Trans-Oct-2-enoyl-[acyl-carrier protein] in the cytoplasm. 3-hydroxyacyl-[acyl-carrier-protein] dehydratase (n-C8:0), encoded by Fasn.
- H2O + 0.137239 prot_A0A0U1RNJ1 + Trans-Oct-2-enoyl-[acyl-carrier protein] -> (R)-3-Hydroxyoctanoyl-[acyl-carrier protein] in the cytoplasm. 3-hydroxyacyl-[acyl-carrier-protein] dehydratase (n-C8:0) (reversible), encoded by Fasn.
- (R)-3-Hydroxyoctanoyl-[acyl-carrier protein] -> H2O + Trans-Oct-2-enoyl-[acyl-carrier protein] in the cytoplasm. 3-hydroxyacyl-[acyl-carrier-protein] dehydratase (n-C8:0), encoded by Htd2.
- H2O + Trans-Oct-2-enoyl-[acyl-carrier protein] -> (R)-3-Hydroxyoctanoyl-[acyl-carrier protein] in the cytoplasm. 3-hydroxyacyl-[acyl-carrier-protein] dehydratase (n-C8:0) (reversible), encoded by Htd2.
- (R)-3-Hydroxyoctanoyl-[acyl-carrier protein] + NADP+ + 0.137239 prot_A0A0U1RNJ1 -> 3-Oxooctanoyl-[acyl-carrier protein] + H+ + NADPH in the cytoplasm. 3-oxoacyl-[acyl-carrier-protein] reductase (n-C8:0) (reversible), encoded by Fasn.
- 3-Oxooctanoyl-[acyl-carrier protein] + H+ + NADPH + 0.384548 prot_A0A068BEQ2 + 0.217593 prot_D3Z6C4 -> (R)-3-Hydroxyoctanoyl-[acyl-carrier protein] + NADP+ in the cytoplasm. 3-oxoacyl-[acyl-carrier-protein] reductase (n-C8:0), encoded by Cbr4 and Hsd17b8.
- (R)-3-Hydroxyoctanoyl-[acyl-carrier protein] + NADP+ + 0.951932 prot_A0A068BEQ2 + 0.538642 prot_D3Z6C4 -> 3-Oxooctanoyl-[acyl-carrier protein] + H+ + NADPH in the cytoplasm. 3-oxoacyl-[acyl-carrier-protein] reductase (n-C8:0) (reversible), encoded by Cbr4 and Hsd17b8.
- H+ + NADH + 0.137239 prot_A0A0U1RNJ1 + Trans-Oct-2-enoyl-[acyl-carrier protein] -> NAD+ + Octanoyl-ACP (n-C8:0ACP) in the cytoplasm. Enoyl-[acyl-carrier-protein] reductase (NADH) (n-C8:0), encoded by Fasn.
- NAD+ + Octanoyl-ACP (n-C8:0ACP) + 0.137239 prot_A0A0U1RNJ1 -> H+ + NADH + Trans-Oct-2-enoyl-[acyl-carrier protein] in the cytoplasm. Enoyl-[acyl-carrier-protein] reductase (NADH) (n-C8:0) (reversible), encoded by Fasn.
- H+ + NADH + 0.0133268 prot_A2A845 + Trans-Oct-2-enoyl-[acyl-carrier protein] -> NAD+ + Octanoyl-ACP (n-C8:0ACP) in the cytoplasm. Enoyl-[acyl-carrier-protein] reductase (NADH) (n-C8:0), encoded by Mecr.
- NAD+ + Octanoyl-ACP (n-C8:0ACP) + 0.634345 prot_A2A845 -> H+ + NADH + Trans-Oct-2-enoyl-[acyl-carrier protein] in the cytoplasm. Enoyl-[acyl-carrier-protein] reductase (NADH) (n-C8:0) (reversible), encoded by Mecr.
- H2O + Octanoyl-ACP (n-C8:0ACP) -> Acyl carrier protein + H+ + Octanoate (N-C8:0) in the cytoplasm. Fatty-acyl-ACP hydrolase (EC 3.1.2.21), encoded by Olah.
- Hexanoyl-ACP (n-C6:0ACP) + Malonyl-[acyl-carrier protein] + 168.903 prot_Q148P2 -> 3-Oxooctanoyl-[acyl-carrier protein] + Acyl carrier protein + CO2 in the cytoplasm. 3-oxoacyl-[acyl-carrier-protein] synthase (n-C8:0), encoded by Oxsm.
- Hexanoyl-ACP (n-C6:0ACP) + NAD+ + 0.137239 prot_A0A0U1RNJ1 -> H+ + NADH + Trans-Hex-2-enoyl-[acyl-carrier protein] in the cytoplasm. Enoyl-[acyl-carrier-protein] reductase (NADH) (n-C6:0) (reversible), encoded by Fasn.
- H+ + NADH + 0.0133268 prot_A2A845 + Trans-Hex-2-enoyl-[acyl-carrier protein] -> Hexanoyl-ACP (n-C6:0ACP) + NAD+ in the cytoplasm. Enoyl-[acyl-carrier-protein] reductase (NADH) (n-C6:0), encoded by Mecr.
- Hexanoyl-ACP (n-C6:0ACP) + NAD+ + 0.634345 prot_A2A845 -> H+ + NADH + Trans-Hex-2-enoyl-[acyl-carrier protein] in the cytoplasm. Enoyl-[acyl-carrier-protein] reductase (NADH) (n-C6:0) (reversible), encoded by Mecr.
- H2O + Hexanoyl-ACP (n-C6:0ACP) + 0.910841 prot_standard -> Acyl carrier protein + H+ + Hexanoate (N-C6:0) in the cytoplasm. Fatty-acyl-ACP hydrolase, no gene assigned.
- Butyryl-ACP (n-C4:0ACP) + Malonyl-[acyl-carrier protein] + 168.903 prot_Q148P2 -> 3-Oxohexanoyl-[acyl-carrier protein] + Acyl carrier protein + CO2 in the cytoplasm. 3-oxoacyl-[acyl-carrier-protein] synthase (n-C6:0), encoded by Oxsm.
- Acetyl-ACP + Malonyl-[acyl-carrier protein] + 168.903 prot_Q148P2 -> Acyl carrier protein + Acetoacetyl-ACP + CO2 in the cytoplasm. Beta-ketoacyl-ACP synthase, encoded by Oxsm.
- Acetoacetyl-ACP + H+ + NADPH + 0.137239 prot_A0A0U1RNJ1 -> (R)-3-Hydroxybutanoyl-[acp] + NADP+ in the cytoplasm. 3R 3 Hydroxybutanoyl acyl carrier proteinNADP oxidoreductase (EC 1.1.1.100), encoded by Fasn.
- (R)-3-Hydroxybutanoyl-[acp] + 0.137239 prot_A0A0U1RNJ1 -> But-2-enoyl-[acyl-carrier protein] + H2O in the cytoplasm. 3R 3 Hydroxybutanoyl acyl carrier protein hydro lyase, encoded by Fasn.
- But-2-enoyl-[acyl-carrier protein] + H+ + NADPH + 0.137239 prot_A0A0U1RNJ1 -> Butyryl-ACP (n-C4:0ACP) + NADP+ in the cytoplasm. Enoyl-[acyl-carrier-protein] reductase (NADPH) (n-C4:0), encoded by Fasn.
- Butyryl-ACP (n-C4:0ACP) + H2O + 0.910841 prot_standard -> Acyl carrier protein + Butyrate + H+ in the cytoplasm. Butyryl-ACP hydrolysis, no gene assigned.
- Butyryl-ACP (n-C4:0ACP) + NADP+ + 0.137239 prot_A0A0U1RNJ1 -> But-2-enoyl-[acyl-carrier protein] + H+ + NADPH in the cytoplasm. Enoyl-[acyl-carrier-protein] reductase (NADPH) (n-C4:0) (reversible), encoded by Fasn.
- But-2-enoyl-[acyl-carrier protein] + H+ + NADPH + 0.251741 prot_A2A845 -> Butyryl-ACP (n-C4:0ACP) + NADP+ in the cytoplasm. Enoyl-[acyl-carrier-protein] reductase (NADPH) (n-C4:0), encoded by Mecr.
- Butyryl-ACP (n-C4:0ACP) + NADP+ + 0.77893 prot_A2A845 -> But-2-enoyl-[acyl-carrier protein] + H+ + NADPH in the cytoplasm. Enoyl-[acyl-carrier-protein] reductase (NADPH) (n-C4:0) (reversible), encoded by Mecr.
- But-2-enoyl-[acyl-carrier protein] + H2O + 0.137239 prot_A0A0U1RNJ1 -> (R)-3-Hydroxybutanoyl-[acp] in the cytoplasm. 3R 3 Hydroxybutanoyl acyl carrier protein hydro lyase (reversible), encoded by Fasn.
- (R)-3-Hydroxybutanoyl-[acp] -> But-2-enoyl-[acyl-carrier protein] + H2O in the cytoplasm. 3R 3 Hydroxybutanoyl acyl carrier protein hydro lyase, encoded by Htd2.
- But-2-enoyl-[acyl-carrier protein] + H2O -> (R)-3-Hydroxybutanoyl-[acp] in the cytoplasm. 3R 3 Hydroxybutanoyl acyl carrier protein hydro lyase (reversible), encoded by Htd2.
- (R)-3-Hydroxybutanoyl-[acp] + NADP+ + 0.137239 prot_A0A0U1RNJ1 -> Acetoacetyl-ACP + H+ + NADPH in the cytoplasm. 3R 3 Hydroxybutanoyl acyl carrier proteinNADP oxidoreductase (reversible) (EC 1.1.1.100), encoded by Fasn.
- Acetoacetyl-ACP + H+ + NADPH + 0.384548 prot_A0A068BEQ2 + 0.217593 prot_D3Z6C4 -> (R)-3-Hydroxybutanoyl-[acp] + NADP+ in the cytoplasm. 3R 3 Hydroxybutanoyl acyl carrier proteinNADP oxidoreductase (EC 1.1.1.100), encoded by Cbr4 and Hsd17b8.
- (R)-3-Hydroxybutanoyl-[acp] + NADP+ + 0.951932 prot_A0A068BEQ2 + 0.538642 prot_D3Z6C4 -> Acetoacetyl-ACP + H+ + NADPH in the cytoplasm. 3R 3 Hydroxybutanoyl acyl carrier proteinNADP oxidoreductase (reversible) (EC 1.1.1.100), encoded by Cbr4 and Hsd17b8.
- Malonyl-[acyl-carrier protein] + Myristoyl-ACP (n-C14:0ACP) + 168.903 prot_Q148P2 -> 3-Oxohexadecanoyl-[acyl-carrier protein] + Acyl carrier protein + CO2 in the cytoplasm. Tetradecanoyl acyl carrier proteinmalonyl acyl carrier protein C acyltransferase, encoded by Oxsm.
- Malonyl-[acyl-carrier protein] + Palmitoyl-ACP (n-C16:0ACP) + 168.903 prot_Q148P2 -> 3-Oxooctadecanoyl-[acyl-carrier protein] + Acyl carrier protein + CO2 in the cytoplasm. 3-oxoacyl-[acyl-carrier-protein] synthase (n-C14:0) (EC 2.3.1.41, 2.3.1.179), encoded by Oxsm.
- 3-Oxooctadecanoyl-[acyl-carrier protein] + H+ + NADPH + 0.910841 prot_standard -> (R)-3-Hydroxyoctadecanoyl-[acyl-carrier protein] + NADP+ in the cytoplasm. 3-oxoacyl-[acyl-carrier-protein] reductase (EC 1.1.1.100), no gene assigned.
- (R)-3-Hydroxyoctadecanoyl-[acyl-carrier protein] + NADP+ + 0.910841 prot_standard -> 3-Oxooctadecanoyl-[acyl-carrier protein] + H+ + NADPH in the cytoplasm. 3-oxoacyl-[acyl-carrier-protein] reductase (reversible) (EC 1.1.1.100), no gene assigned.
- (R)-3-Hydroxyoctadecanoyl-[acyl-carrier protein] + 0.910841 prot_standard -> H2O + Trans-octadec-2-enoyl-[acyl-carrier protein] in the cytoplasm. 3-oxoacyl-[acyl-carrier-protein] reductase (EC 4.2.1.59), no gene assigned.
- H2O + 0.910841 prot_standard + Trans-octadec-2-enoyl-[acyl-carrier protein] -> (R)-3-Hydroxyoctadecanoyl-[acyl-carrier protein] in the cytoplasm. 3-oxoacyl-[acyl-carrier-protein] reductase (reversible) (EC 4.2.1.59), no gene assigned.
- H+ + NADH + 0.910841 prot_standard + Trans-octadec-2-enoyl-[acyl-carrier protein] -> NAD+ + Octadecanoyl-ACP (n-C18:0ACP) in the cytoplasm. octadecanoyl-[acp] reductase (EC 1.3.1.9), no gene assigned.
- H2O + Octadecanoyl-ACP (n-C18:0ACP) + 0.910841 prot_standard -> Acyl carrier protein + H+ + Octadecanoate (N-C18:0) in the cytoplasm. Fatty-acyl-ACP hydrolase, Octadecanoate (EC 3.1.2.14), no gene assigned.
- 0.036 Docosahexaenoic acid, C22:6 + 0.0113 Eicosenoic acid, C20:1 + 0.0172 Adrenic Acid + 0.0858 Arachidonate + 0.011 Docosapentaenoic Acid + 0.0131 Dihomo-Gamma-Linolenate + 0.257 Hexadecanoate (N-C16:0) + 0.0495 Hexadecenoate (N-C16:1) + 0.0085 Margaric Acid + 0.205 Linoleate + 0.0147 Alpha-Linolenate + 0.0916 Octadecanoate (N-C18:0) + 0.1763 Octadecenoate (N-C18:1) + 0.910841 prot_standard + 0.009 Pentadecanoic Acid + 0.014 Tetradecanoic Acid -> 0.0001 Total fatty acid in the cytoplasm. Fatty acid synthesis reaction, lipid content, no gene assigned.
- 0.0002 Total fatty acid + Glycerophosphocholine + 2 H+ + 0.910841 prot_standard -> 2 H2O + 0.0001 Phosphatidylcholine in the cytoplasm. PC(phosphatidylcholine) headgroup acylation using average fatty acid pool, no gene assigned.
- 0.505626 L-Alanine [cytoplasm] + 0.35926 L-Arginine [cytoplasm] + 0.279425 L-Asparagine [cytoplasm] + 0.352607 L-Aspartate [cytoplasm] + 20.745 ATP [cytoplasm] + 0.1495 Cholesterol [cytoplasm] + 0.003145 Cardiolipin [cytoplasm] + 0.039036 Cytidine-5'-Triphosphate [cytoplasm] + 0.046571 L-Cysteine [cytoplasm] + 0.013183 Deoxyadenosine Triphosphate [nucleus] + 0.009442 Deoxycytidine-5'-Triphosphate [nucleus] + 0.009898 Deoxyguanosine-5'-Triphosphate [nucleus] + 0.013091 Deoxythymidine-5'-Triphosphate [nucleus] + 0.275194 D-Glucose 6-Phosphate [cytoplasm] + 0.325996 L-Glutamine [cytoplasm] + 0.385872 L-Glutamate [cytoplasm] + 0.538891 Glycine [cytoplasm] + 0.036117 GTP [cytoplasm] + 20.6508 H2O [cytoplasm] + 0.126406 L-Histidine [cytoplasm] + 0.286078 L-Isoleucine [cytoplasm] + 0.545544 L-Leucine [cytoplasm] + 0.592114 L-Lysine [cytoplasm] + 0.153018 L-Methionine [cytoplasm] + 0.0273 1-Phosphatidyl-1D-Myo-Inositol [cytoplasm] + 2.625e-05 Phosphatidylcholine [cytoplasm] + 0.0535 Phosphatidylethanolamine [cytoplasm] + 0.0034 Phosphatidylglycerol [cytoplasm] + 0.259466 L-Phenylalanine [cytoplasm] + 0.412484 L-Proline [cytoplasm] + 0.910841 prot_standard [cytoplasm] + 0.02376 Phosphatidylserine [cytoplasm] + 0.392525 L-Serine [cytoplasm] + 0.01611 Sphingomyelin [cytoplasm] + 0.31269 L-Threonine [cytoplasm] + 0.013306 L-Tryptophan [cytoplasm] + 0.159671 L-Tyrosine [cytoplasm] + 0.053446 Uridine-5'-TrIphosphate [cytoplasm] + 0.352607 L-Valine [cytoplasm] -> 20.6508 ADP [cytoplasm] + 20.6508 H+ [cytoplasm] + 20.6508 Orthophosphate [cytoplasm]. Generic Human Biomass Reaction, no gene assigned.
- Cholesterol + 0.0001 Phosphatidylcholine + 3.14734 prot_Q792D1 -> 0.0001 Pooled cholesterol ester + 0.0001 Lysophosphatidylcholine pool, average acyl composition in the cytoplasm. Lecithin–cholesterol acyltransferase, pooled phosphatidylcholine (EC 2.3.1.43), encoded by Lcat.
- 0.0001 Total fatty acid + H+ + 0.0001 Lysophosphatidylcholine pool, average acyl composition + 0.910841 prot_standard -> H2O + 0.0001 Phosphatidylcholine in the cytoplasm. Reacylation of pooled lysophosphatidylcholine using average fatty acid pool, no gene assigned.
- H2O + 0.0001 Phosphatidylcholine + 9.31752e-05 prot_P97819 -> 0.0001 Total fatty acid + H+ + 0.0001 Lysophosphatidylcholine pool, average acyl composition in the cytoplasm. Phospholipase hydrolysis of pooled phosphatidylcholine, encoded by Pla2g6.
- H2O + 0.0001 Phosphatidylcholine + 1.67967e-05 prot_V5TDK8 -> 0.0001 Total fatty acid + H+ + 0.0001 Lysophosphatidylcholine pool, average acyl composition in the cytoplasm. Phospholipase hydrolysis of pooled phosphatidylcholine, encoded by Pla2g2a.
- H2O + 0.0001 Phosphatidylcholine + 5.90169e-05 prot_Q6AXH0 -> 0.0001 Total fatty acid + H+ + 0.0001 Lysophosphatidylcholine pool, average acyl composition in the cytoplasm. Phospholipase hydrolysis of pooled phosphatidylcholine, encoded by Pla2g3.
- H2O + 0.0001 Phosphatidylcholine + 8.86621e-05 prot_P47713 -> 0.0001 Total fatty acid + H+ + 0.0001 Lysophosphatidylcholine pool, average acyl composition in the cytoplasm. Phospholipase hydrolysis of pooled phosphatidylcholine, encoded by Pla2g4a.
- H2O + 0.0001 Phosphatidylcholine + 1.48772e-05 prot_A0A0G2JH03 -> 0.0001 Total fatty acid + H+ + 0.0001 Lysophosphatidylcholine pool, average acyl composition in the cytoplasm. Phospholipase hydrolysis of pooled phosphatidylcholine, encoded by Pla2g12a.
- H2O + 0.0001 Phosphatidylcholine + 1.66032e-05 prot_Q6GTW1 -> 0.0001 Total fatty acid + H+ + 0.0001 Lysophosphatidylcholine pool, average acyl composition in the cytoplasm. Phospholipase hydrolysis of pooled phosphatidylcholine, encoded by Pla2g5.
- H2O + 0.0001 Phosphatidylcholine + 1.96421e-05 prot_Q9QZT4 -> 0.0001 Total fatty acid + H+ + 0.0001 Lysophosphatidylcholine pool, average acyl composition in the cytoplasm. Phospholipase hydrolysis of pooled phosphatidylcholine, encoded by Pla2g2f.
- H2O + 0.0001 Phosphatidylcholine + 9.20183e-05 prot_P0C871 -> 0.0001 Total fatty acid + H+ + 0.0001 Lysophosphatidylcholine pool, average acyl composition in the cytoplasm. Phospholipase hydrolysis of pooled phosphatidylcholine, encoded by Pla2g4b.
- H2O + 0.0001 Phosphatidylcholine + 0.0001042 prot_Q50L42 -> 0.0001 Total fatty acid + H+ + 0.0001 Lysophosphatidylcholine pool, average acyl composition in the cytoplasm. Phospholipase hydrolysis of pooled phosphatidylcholine, encoded by Pla2g4e.
- 0.0001 Phosphatidylcholine [cytoplasm] -> 0.0001 Phosphatidylcholine [endoplasmic_reticulum]. Phosphatidylcholine scramblase, no gene assigned.
- 0.0001 Phosphatidylcholine [endoplasmic_reticulum] -> 0.0001 Phosphatidylcholine [cytoplasm]. Phosphatidylcholine scramblase (reversible), no gene assigned.
- H+ + NADPH + Oxygen + Octadecanoyl-ACP (n-C18:0ACP) + 0.910841 prot_standard -> 2 H2O + NADP+ + Cis-octadec-11-enoyl-[acyl-carrier protein] (n-C18:1) in the cytoplasm. octadecanoyl-[acp] oxidoreductase, no gene assigned.
- H2O + Cis-octadec-11-enoyl-[acyl-carrier protein] (n-C18:1) + 0.910841 prot_standard -> Acyl carrier protein + H+ + Octadecenoate (N-C18:1) in the cytoplasm. Fatty-acyl-ACP hydrolase, Octadecenoate (EC 3.1.2.14), no gene assigned.
- NAD+ + Octadecanoyl-ACP (n-C18:0ACP) + 0.910841 prot_standard -> H+ + NADH + Trans-octadec-2-enoyl-[acyl-carrier protein] in the cytoplasm. octadecanoyl-[acp] reductase (reversible) (EC 1.3.1.9), no gene assigned.
- H2O + Palmitoyl-ACP (n-C16:0ACP) + 0.137239 prot_A0A0U1RNJ1 -> Acyl carrier protein + H+ + Hexadecanoate (N-C16:0) in the cytoplasm. hexadecanoyl-[acyl-carrier protein] hydrolase, encoded by Fasn.
- NADP+ + Palmitoyl-ACP (n-C16:0ACP) + 0.137239 prot_A0A0U1RNJ1 -> H+ + NADPH + Trans-Hexadec-2-enoyl-[acyl-carrier protein] in the cytoplasm. hexadecanoyl-[acp]:NADP+ trans-2-oxidoreductase (reversible), encoded by Fasn.
- H+ + NADPH + 0.251741 prot_A2A845 + Trans-Hexadec-2-enoyl-[acyl-carrier protein] -> NADP+ + Palmitoyl-ACP (n-C16:0ACP) in the cytoplasm. hexadecanoyl-[acp]:NADP+ trans-2-oxidoreductase, encoded by Mecr.
- NADP+ + Palmitoyl-ACP (n-C16:0ACP) + 0.77893 prot_A2A845 -> H+ + NADPH + Trans-Hexadec-2-enoyl-[acyl-carrier protein] in the cytoplasm. hexadecanoyl-[acp]:NADP+ trans-2-oxidoreductase (reversible), encoded by Mecr.
- Myristoyl-ACP (n-C14:0ACP) + NAD+ + 0.137239 prot_A0A0U1RNJ1 -> H+ + NADH + Trans-Tetradec-2-enoyl-[acyl-carrier protein] in the cytoplasm. Tetradecanoyl-[acp] synthesis (reversible), encoded by Fasn.
- H+ + NADH + 0.0133268 prot_A2A845 + Trans-Tetradec-2-enoyl-[acyl-carrier protein] -> Myristoyl-ACP (n-C14:0ACP) + NAD+ in the cytoplasm. Tetradecanoyl-[acp] synthesis, encoded by Mecr.
- Myristoyl-ACP (n-C14:0ACP) + NAD+ + 0.634345 prot_A2A845 -> H+ + NADH + Trans-Tetradec-2-enoyl-[acyl-carrier protein] in the cytoplasm. Tetradecanoyl-[acp] synthesis (reversible), encoded by Mecr.
- H2O + Myristoyl-ACP (n-C14:0ACP) + 0.137239 prot_A0A0U1RNJ1 -> Acyl carrier protein + H+ + Tetradecanoic Acid in the cytoplasm. tetradecanoyl-[acyl-carrier protein] hydrolase, encoded by Fasn.
- Dodecanoyl-ACP (n-C12:0ACP) + NADP+ + 0.137239 prot_A0A0U1RNJ1 -> H+ + NADPH + Trans-Dodec-2-enoyl-[acyl-carrier protein] in the cytoplasm. Enoyl-[acyl-carrier-protein] reductase (NADPH) (n-C12:0) (reversible), encoded by Fasn.
- H+ + NADPH + 0.251741 prot_A2A845 + Trans-Dodec-2-enoyl-[acyl-carrier protein] -> Dodecanoyl-ACP (n-C12:0ACP) + NADP+ in the cytoplasm. Enoyl-[acyl-carrier-protein] reductase (NADPH) (n-C12:0), encoded by Mecr.
- Dodecanoyl-ACP (n-C12:0ACP) + NADP+ + 0.77893 prot_A2A845 -> H+ + NADPH + Trans-Dodec-2-enoyl-[acyl-carrier protein] in the cytoplasm. Enoyl-[acyl-carrier-protein] reductase (NADPH) (n-C12:0) (reversible), encoded by Mecr.
- Dodecanoyl-ACP (n-C12:0ACP) + H2O -> Acyl carrier protein + Dodecanoic Acid + H+ in the cytoplasm. Fatty-acyl-ACP hydrolase (EC 3.1.2.21), encoded by Olah.
- Decanoyl-ACP (n-C10:0ACP) + NAD+ + 0.137239 prot_A0A0U1RNJ1 -> H+ + NADH + Trans-Dec-2-enoyl-[acyl-carrier protein] in the cytoplasm. Decanoyl acyl carrier proteinmalonyl CoA C acyltransferase (reversible), encoded by Fasn.
- H+ + NADH + 0.0133268 prot_A2A845 + Trans-Dec-2-enoyl-[acyl-carrier protein] -> Decanoyl-ACP (n-C10:0ACP) + NAD+ in the cytoplasm. Decanoyl acyl carrier proteinmalonyl CoA C acyltransferase, encoded by Mecr.